Reactions with no subsystem in an organism or community that the file does not name (part 2 of 2)
Subsystem of Tepidimicrobiaceae_MAG_08_testmultiplegenomes (TheMEMOLab/SalmonMicrobialGenomeAtlas_SMGA), a genome-scale metabolic model of an organism or community that the file does not name. It holds 162 reactions and 180 genes.

reaction | equation | compartment | EC | gene rule | PMID
isotetradecanoyl phosphatidate cytidylyltransferase | CTP + pai14 → H+ + Diphosphate + cdpditdecg | cytosol | 2.7.7.41 | Tepidimicrobiaceae_MAG_08__testmultiplegenomes.RAST.CDS.240 | -
isotetradecanoyl CDPdiacylglycerol sn glycerol 3 phosphate 3 phosphatidyltransferase | Glycerol 3-phosphate + cdpditdecg ⇌ CMP + pgpi14 | cytosol | 2.7.8.5 | Tepidimicrobiaceae_MAG_08__testmultiplegenomes.RAST.CDS.1509 | -
isopentadecanoyl Diacylglycerol kinase | ATP + 12dipdglyc ⇌ ADP + pai15 | cytosol | 2.7.1.107 | Tepidimicrobiaceae_MAG_08__testmultiplegenomes.RAST.CDS.1042 | -
isopentadecanoyl phosphatidate cytidylyltransferase | CTP + pai15 → H+ + Diphosphate + cdpdipdecg | cytosol | 2.7.7.41 | Tepidimicrobiaceae_MAG_08__testmultiplegenomes.RAST.CDS.240 | -
isopentadecanoyl CDPdiacylglycerol sn glycerol 3 phosphate 3 phosphatidyltransferase | Glycerol 3-phosphate + cdpdipdecg ⇌ CMP + pgpi15 | cytosol | 2.7.8.5 | Tepidimicrobiaceae_MAG_08__testmultiplegenomes.RAST.CDS.1509 | -
anteisopentadecanoyl Diacylglycerol kinase | ATP + 12daipdglyc ⇌ ADP + paai15 | cytosol | 2.7.1.107 | Tepidimicrobiaceae_MAG_08__testmultiplegenomes.RAST.CDS.1042 | -
anteisopentadecanoyl phosphatidate cytidylyltransferase | CTP + paai15 → H+ + Diphosphate + cdpdaipdecg | cytosol | 2.7.7.41 | Tepidimicrobiaceae_MAG_08__testmultiplegenomes.RAST.CDS.240 | -
anteisopentadecanoyl CDPdiacylglycerol sn glycerol 3 phosphate 3 phosphatidyltransferase | Glycerol 3-phosphate + cdpdaipdecg ⇌ CMP + pgpai15 | cytosol | 2.7.8.5 | Tepidimicrobiaceae_MAG_08__testmultiplegenomes.RAST.CDS.1509 | -
isohexadecanoyl Diacylglycerol kinase | ATP + 12dixdglyc → ADP + pai16 | cytosol | 2.7.1.107 | Tepidimicrobiaceae_MAG_08__testmultiplegenomes.RAST.CDS.1042 | -
isohexadecanoyl phosphatidate cytidylyltransferase | CTP + pai16 → H+ + Diphosphate + cdpdihdecg | cytosol | 2.7.7.41 | Tepidimicrobiaceae_MAG_08__testmultiplegenomes.RAST.CDS.240 | -
isohexadecanoyl CDPdiacylglycerol sn glycerol 3 phosphate 3 phosphatidyltransferase | Glycerol 3-phosphate + cdpdihdecg ⇌ CMP + pgpi16 | cytosol | 2.7.8.5 | Tepidimicrobiaceae_MAG_08__testmultiplegenomes.RAST.CDS.1509 | -
palmitoyl lipoteichoic acid synthesis n24 linked glucose substituted | 24 UDPglucose + palmtca1 ⇌ 24 UDP + palmtcaglc | cytosol | 2.4.1.52 | Tepidimicrobiaceae_MAG_08__testmultiplegenomes.RAST.CDS.1712 or Tepidimicrobiaceae_MAG_08__testmultiplegenomes.RAST.CDS.1621 | -
myristoyl lipoteichoic acid synthesis n24 linked glucose substituted | 24 UDPglucose + myrstca1 ⇌ 24 UDP + myrstcaglc | cytosol | 2.4.1.52 | Tepidimicrobiaceae_MAG_08__testmultiplegenomes.RAST.CDS.1712 or Tepidimicrobiaceae_MAG_08__testmultiplegenomes.RAST.CDS.1621 | -
stearoyl lipoteichoic acid synthesis n24 linked glucose substituted | 24 UDPglucose + sttca1 ⇌ 24 UDP + sttcaglc | cytosol | 2.4.1.52 | Tepidimicrobiaceae_MAG_08__testmultiplegenomes.RAST.CDS.1712 or Tepidimicrobiaceae_MAG_08__testmultiplegenomes.RAST.CDS.1621 | -
isotetradecanoyl lipoteichoic acid synthesis n24 linked glucose substituted | 24 UDPglucose + i14tca1 ⇌ 24 UDP + i14tcaglc | cytosol | 2.4.1.52 | Tepidimicrobiaceae_MAG_08__testmultiplegenomes.RAST.CDS.1621 or Tepidimicrobiaceae_MAG_08__testmultiplegenomes.RAST.CDS.1712 | -
isohexadecanoyl lipoteichoic acid synthesis n24 linked glucose substituted | 24 UDPglucose + i16tca1 ⇌ 24 UDP + i16tcaglc | cytosol | 2.4.1.52 | Tepidimicrobiaceae_MAG_08__testmultiplegenomes.RAST.CDS.1621 or Tepidimicrobiaceae_MAG_08__testmultiplegenomes.RAST.CDS.1712 | -
palmitoyl lipoteichoic acid synthesis n24 linked N acetylglucosamine substituted | 24 UDP-N-acetyl-D-glucosamine + palmtca1 ⇌ 24 UDP + palmtcaacgam | cytosol | 2.7.8.- | Tepidimicrobiaceae_MAG_08__testmultiplegenomes.RAST.CDS.1255 or Tepidimicrobiaceae_MAG_08__testmultiplegenomes.RAST.CDS.1562 | -
myristoyl lipoteichoic acid synthesis n24 linked N acetylglucosamine substituted | 24 UDP-N-acetyl-D-glucosamine + myrstca1 ⇌ 24 UDP + myrstcaacgam | cytosol | 2.7.8.- | Tepidimicrobiaceae_MAG_08__testmultiplegenomes.RAST.CDS.1255 or Tepidimicrobiaceae_MAG_08__testmultiplegenomes.RAST.CDS.1562 | -
stearoyl lipoteichoic acid synthesis n24 linked N acetylglucosamine substituted | 24 UDP-N-acetyl-D-glucosamine + sttca1 ⇌ 24 UDP + sttcaacgam | cytosol | 2.7.8.- | Tepidimicrobiaceae_MAG_08__testmultiplegenomes.RAST.CDS.1255 or Tepidimicrobiaceae_MAG_08__testmultiplegenomes.RAST.CDS.1562 | -
isotetradecanoyl lipoteichoic acid synthesis n24 linked N acetylglucosamine substituted | 24 UDP-N-acetyl-D-glucosamine + i14tca1 ⇌ 24 UDP + i14tcaacgam | cytosol | 2.7.8.- | Tepidimicrobiaceae_MAG_08__testmultiplegenomes.RAST.CDS.1562 or Tepidimicrobiaceae_MAG_08__testmultiplegenomes.RAST.CDS.1255 | -
isopentadecanoyl lipoteichoic acid synthesis n24 linked N acetylglucosamine substituted | 24 UDP-N-acetyl-D-glucosamine + i15tca1 ⇌ 24 UDP + i15tcaacgam | cytosol | 2.7.8.- | Tepidimicrobiaceae_MAG_08__testmultiplegenomes.RAST.CDS.1562 or Tepidimicrobiaceae_MAG_08__testmultiplegenomes.RAST.CDS.1255 | -
anteisopentadecanoyl lipoteichoic acid synthesis n24 linked N acetylglucosamine substituted | 24 UDP-N-acetyl-D-glucosamine + ai15tca1 ⇌ 24 UDP + ai15tcaacgam | cytosol | 2.7.8.- | Tepidimicrobiaceae_MAG_08__testmultiplegenomes.RAST.CDS.1255 or Tepidimicrobiaceae_MAG_08__testmultiplegenomes.RAST.CDS.1562 | -
isohexadecanoyl lipoteichoic acid synthesis n24 linked N acetylglucosamine substituted | 24 UDP-N-acetyl-D-glucosamine + i16tca1 ⇌ 24 UDP + i16tcaacgam | cytosol | 2.7.8.- | Tepidimicrobiaceae_MAG_08__testmultiplegenomes.RAST.CDS.1562 or Tepidimicrobiaceae_MAG_08__testmultiplegenomes.RAST.CDS.1255 | -
RXN0 6975c | H2O + alaasp ⇌ L-Alanine + L-Aspartate | cytosol | 3.4.13.18 | Tepidimicrobiaceae_MAG_08__testmultiplegenomes.RAST.CDS.426 or Tepidimicrobiaceae_MAG_08__testmultiplegenomes.RAST.CDS.162 or (Tepidimicrobiaceae_MAG_08__testmultiplegenomes.RAST.CDS.1233 or Tepidimicrobiaceae_MAG_08__testmultiplegenomes.RAST.CDS.1358 or Tepidimicrobiaceae_MAG_08__testmultiplegenomes.RAST.CDS.1234 or Tepidimicrobiaceae_MAG_08__testmultiplegenomes.RAST.CDS.1235) or Tepidimicrobiaceae_MAG_08__testmultiplegenomes.RAST.CDS.162 | -
methionyl aminopeptidase | H2O + H+ + metala ⇌ L-Methionine + L-Alanine | cytosol | - | Tepidimicrobiaceae_MAG_08__testmultiplegenomes.RAST.CDS.426 or Tepidimicrobiaceae_MAG_08__testmultiplegenomes.RAST.CDS.162 or (Tepidimicrobiaceae_MAG_08__testmultiplegenomes.RAST.CDS.1235 or Tepidimicrobiaceae_MAG_08__testmultiplegenomes.RAST.CDS.1234 or Tepidimicrobiaceae_MAG_08__testmultiplegenomes.RAST.CDS.1358 or Tepidimicrobiaceae_MAG_08__testmultiplegenomes.RAST.CDS.1233) or Tepidimicrobiaceae_MAG_08__testmultiplegenomes.RAST.CDS.162 | -
RXN0 6976c | H2O + alagln ⇌ L-Glutamine + L-Alanine | cytosol | 3.4.13.18 | Tepidimicrobiaceae_MAG_08__testmultiplegenomes.RAST.CDS.426 or Tepidimicrobiaceae_MAG_08__testmultiplegenomes.RAST.CDS.162 or (Tepidimicrobiaceae_MAG_08__testmultiplegenomes.RAST.CDS.1234 or Tepidimicrobiaceae_MAG_08__testmultiplegenomes.RAST.CDS.1235 or Tepidimicrobiaceae_MAG_08__testmultiplegenomes.RAST.CDS.1358 or Tepidimicrobiaceae_MAG_08__testmultiplegenomes.RAST.CDS.1233) or Tepidimicrobiaceae_MAG_08__testmultiplegenomes.RAST.CDS.162 | -
methionyl aminopeptidase | H2O + alaglu ⇌ L-Glutamate + L-Alanine | cytosol | - | Tepidimicrobiaceae_MAG_08__testmultiplegenomes.RAST.CDS.426 or Tepidimicrobiaceae_MAG_08__testmultiplegenomes.RAST.CDS.162 or (Tepidimicrobiaceae_MAG_08__testmultiplegenomes.RAST.CDS.1234 or Tepidimicrobiaceae_MAG_08__testmultiplegenomes.RAST.CDS.1235 or Tepidimicrobiaceae_MAG_08__testmultiplegenomes.RAST.CDS.1233 or Tepidimicrobiaceae_MAG_08__testmultiplegenomes.RAST.CDS.1358) or Tepidimicrobiaceae_MAG_08__testmultiplegenomes.RAST.CDS.162 | -
RXN0 6977c | H2O + L-alanylglycine ⇌ L-Alanine + Glycine | cytosol | 3.4.13.18 | Tepidimicrobiaceae_MAG_08__testmultiplegenomes.RAST.CDS.426 or Tepidimicrobiaceae_MAG_08__testmultiplegenomes.RAST.CDS.162 or (Tepidimicrobiaceae_MAG_08__testmultiplegenomes.RAST.CDS.1235 or Tepidimicrobiaceae_MAG_08__testmultiplegenomes.RAST.CDS.1234 or Tepidimicrobiaceae_MAG_08__testmultiplegenomes.RAST.CDS.1233 or Tepidimicrobiaceae_MAG_08__testmultiplegenomes.RAST.CDS.1358) or Tepidimicrobiaceae_MAG_08__testmultiplegenomes.RAST.CDS.162 | -
RXN0 6978c | H2O + L alaninylhistidine ⇌ L-Alanine + L-Histidine | cytosol | 3.4.13.18 | Tepidimicrobiaceae_MAG_08__testmultiplegenomes.RAST.CDS.426 or Tepidimicrobiaceae_MAG_08__testmultiplegenomes.RAST.CDS.162 or (Tepidimicrobiaceae_MAG_08__testmultiplegenomes.RAST.CDS.1235 or Tepidimicrobiaceae_MAG_08__testmultiplegenomes.RAST.CDS.1234 or Tepidimicrobiaceae_MAG_08__testmultiplegenomes.RAST.CDS.1233 or Tepidimicrobiaceae_MAG_08__testmultiplegenomes.RAST.CDS.1358) or Tepidimicrobiaceae_MAG_08__testmultiplegenomes.RAST.CDS.162 | -
methionyl aminopeptidase | H2O + L alaninylthreonine ⇌ L-Alanine + L-Threonine | cytosol | - | Tepidimicrobiaceae_MAG_08__testmultiplegenomes.RAST.CDS.426 or Tepidimicrobiaceae_MAG_08__testmultiplegenomes.RAST.CDS.162 or (Tepidimicrobiaceae_MAG_08__testmultiplegenomes.RAST.CDS.1234 or Tepidimicrobiaceae_MAG_08__testmultiplegenomes.RAST.CDS.1235 or Tepidimicrobiaceae_MAG_08__testmultiplegenomes.RAST.CDS.1233 or Tepidimicrobiaceae_MAG_08__testmultiplegenomes.RAST.CDS.1358) or Tepidimicrobiaceae_MAG_08__testmultiplegenomes.RAST.CDS.162 | -
methionyl aminopeptidase | H2O + L glycinylglutamate ⇌ L-Glutamate + Glycine | cytosol | - | Tepidimicrobiaceae_MAG_08__testmultiplegenomes.RAST.CDS.426 or Tepidimicrobiaceae_MAG_08__testmultiplegenomes.RAST.CDS.162 or (Tepidimicrobiaceae_MAG_08__testmultiplegenomes.RAST.CDS.1235 or Tepidimicrobiaceae_MAG_08__testmultiplegenomes.RAST.CDS.1234 or Tepidimicrobiaceae_MAG_08__testmultiplegenomes.RAST.CDS.1358 or Tepidimicrobiaceae_MAG_08__testmultiplegenomes.RAST.CDS.1233) or Tepidimicrobiaceae_MAG_08__testmultiplegenomes.RAST.CDS.162 | -
10 Formyltetrahydrofolate L glutamate ligase ADP forming | ATP + L-Glutamate + 10-Formyltetrahydrofolate → H+ + ADP + Phosphate + 10-Formyltetrahydrofolyl L-glutamate | cytosol | 6.3.2.12, 6.3.2.17 | Tepidimicrobiaceae_MAG_08__testmultiplegenomes.RAST.CDS.723 and Tepidimicrobiaceae_MAG_08__testmultiplegenomes.RAST.CDS.723 | -
gamma glutamyltranspeptidase family protein | H+ + L-Glutamate + L-3-Cyanoalanine → H2O + CO2 + Gamma-Glutamyl-3-aminopropiononitrile | cytosol | 2.3.2.2 | Tepidimicrobiaceae_MAG_08__testmultiplegenomes.RAST.CDS.1809 | -
RXN0 6974c | H2O + L Glycinylmethionine ⇌ L-Methionine + Glycine | cytosol | 3.4.13.18 | Tepidimicrobiaceae_MAG_08__testmultiplegenomes.RAST.CDS.426 or Tepidimicrobiaceae_MAG_08__testmultiplegenomes.RAST.CDS.162 or (Tepidimicrobiaceae_MAG_08__testmultiplegenomes.RAST.CDS.1234 or Tepidimicrobiaceae_MAG_08__testmultiplegenomes.RAST.CDS.1235 or Tepidimicrobiaceae_MAG_08__testmultiplegenomes.RAST.CDS.1358 or Tepidimicrobiaceae_MAG_08__testmultiplegenomes.RAST.CDS.1233) or Tepidimicrobiaceae_MAG_08__testmultiplegenomes.RAST.CDS.162 | -
RXN0 6987c | H2O + glyasp ⇌ L-Aspartate + Glycine | cytosol | 3.4.13.18 | Tepidimicrobiaceae_MAG_08__testmultiplegenomes.RAST.CDS.426 or Tepidimicrobiaceae_MAG_08__testmultiplegenomes.RAST.CDS.162 or (Tepidimicrobiaceae_MAG_08__testmultiplegenomes.RAST.CDS.1233 or Tepidimicrobiaceae_MAG_08__testmultiplegenomes.RAST.CDS.1358 or Tepidimicrobiaceae_MAG_08__testmultiplegenomes.RAST.CDS.1234 or Tepidimicrobiaceae_MAG_08__testmultiplegenomes.RAST.CDS.1235) or Tepidimicrobiaceae_MAG_08__testmultiplegenomes.RAST.CDS.162 | -
methionyl aminopeptidase | H2O + glyasn ⇌ Glycine + L-Asparagine | cytosol | - | Tepidimicrobiaceae_MAG_08__testmultiplegenomes.RAST.CDS.426 or Tepidimicrobiaceae_MAG_08__testmultiplegenomes.RAST.CDS.162 or (Tepidimicrobiaceae_MAG_08__testmultiplegenomes.RAST.CDS.1233 or Tepidimicrobiaceae_MAG_08__testmultiplegenomes.RAST.CDS.1358 or Tepidimicrobiaceae_MAG_08__testmultiplegenomes.RAST.CDS.1235 or Tepidimicrobiaceae_MAG_08__testmultiplegenomes.RAST.CDS.1234) or Tepidimicrobiaceae_MAG_08__testmultiplegenomes.RAST.CDS.162 | -
RXN0 6983c | H2O + L glycinylglutamine ⇌ L-Glutamine + Glycine | cytosol | 3.4.13.18 | Tepidimicrobiaceae_MAG_08__testmultiplegenomes.RAST.CDS.426 or Tepidimicrobiaceae_MAG_08__testmultiplegenomes.RAST.CDS.162 or (Tepidimicrobiaceae_MAG_08__testmultiplegenomes.RAST.CDS.1233 or Tepidimicrobiaceae_MAG_08__testmultiplegenomes.RAST.CDS.1358 or Tepidimicrobiaceae_MAG_08__testmultiplegenomes.RAST.CDS.1235 or Tepidimicrobiaceae_MAG_08__testmultiplegenomes.RAST.CDS.1234) or Tepidimicrobiaceae_MAG_08__testmultiplegenomes.RAST.CDS.162 | -
Gly Cys aminopeptidase | H2O + glycys ⇌ Glycine + L-Cysteine | cytosol | 3.4.11.2 | Tepidimicrobiaceae_MAG_08__testmultiplegenomes.RAST.CDS.426 or Tepidimicrobiaceae_MAG_08__testmultiplegenomes.RAST.CDS.162 or (Tepidimicrobiaceae_MAG_08__testmultiplegenomes.RAST.CDS.1235 or Tepidimicrobiaceae_MAG_08__testmultiplegenomes.RAST.CDS.1234 or Tepidimicrobiaceae_MAG_08__testmultiplegenomes.RAST.CDS.1358 or Tepidimicrobiaceae_MAG_08__testmultiplegenomes.RAST.CDS.1233) or Tepidimicrobiaceae_MAG_08__testmultiplegenomes.RAST.CDS.162 | -
Gly Leu aminopeptidase | H2O + Glycylleucine ⇌ Glycine + L-Leucine | cytosol | 3.4.11.2 | Tepidimicrobiaceae_MAG_08__testmultiplegenomes.RAST.CDS.426 or Tepidimicrobiaceae_MAG_08__testmultiplegenomes.RAST.CDS.162 or (Tepidimicrobiaceae_MAG_08__testmultiplegenomes.RAST.CDS.1234 or Tepidimicrobiaceae_MAG_08__testmultiplegenomes.RAST.CDS.1235 or Tepidimicrobiaceae_MAG_08__testmultiplegenomes.RAST.CDS.1358 or Tepidimicrobiaceae_MAG_08__testmultiplegenomes.RAST.CDS.1233) or Tepidimicrobiaceae_MAG_08__testmultiplegenomes.RAST.CDS.162 | -
Gly Phe aminopeptidase | H2O + Glycylphenylalanine ⇌ Glycine + L-Phenylalanine | cytosol | 3.4.11.2 | Tepidimicrobiaceae_MAG_08__testmultiplegenomes.RAST.CDS.426 or Tepidimicrobiaceae_MAG_08__testmultiplegenomes.RAST.CDS.162 or (Tepidimicrobiaceae_MAG_08__testmultiplegenomes.RAST.CDS.1358 or Tepidimicrobiaceae_MAG_08__testmultiplegenomes.RAST.CDS.1233 or Tepidimicrobiaceae_MAG_08__testmultiplegenomes.RAST.CDS.1235 or Tepidimicrobiaceae_MAG_08__testmultiplegenomes.RAST.CDS.1234) or Tepidimicrobiaceae_MAG_08__testmultiplegenomes.RAST.CDS.162 | -
Gly Try aminopeptidase | H2O + glytyr ⇌ Glycine + L-Tyrosine | cytosol | 3.4.11.2 | Tepidimicrobiaceae_MAG_08__testmultiplegenomes.RAST.CDS.426 or Tepidimicrobiaceae_MAG_08__testmultiplegenomes.RAST.CDS.162 or (Tepidimicrobiaceae_MAG_08__testmultiplegenomes.RAST.CDS.1358 or Tepidimicrobiaceae_MAG_08__testmultiplegenomes.RAST.CDS.1233 or Tepidimicrobiaceae_MAG_08__testmultiplegenomes.RAST.CDS.1234 or Tepidimicrobiaceae_MAG_08__testmultiplegenomes.RAST.CDS.1235) or Tepidimicrobiaceae_MAG_08__testmultiplegenomes.RAST.CDS.162 | -
L methionine thioredoxin disulfide S oxidoreductase L methionine R S oxide forming | H2O + L-Methionine + Oxidized thioredoxin ⇌ Reduced thioredoxin + L-methionine-R-sulfoxide | cytosol | 1.8.4.14 | Tepidimicrobiaceae_MAG_08__testmultiplegenomes.RAST.CDS.964 | -
O3 acetyl L serine thiosulfate 2 amino 2 carboxyethyltransferase reducing L cysteine forming | O-Acetyl-L-serine + Thiosulfate + Reduced thioredoxin → H+ + Acetate + L-Cysteine + Sulfite + Oxidized thioredoxin | cytosol | 2.5.1.47, 2.5.1.49 | Tepidimicrobiaceae_MAG_08__testmultiplegenomes.RAST.CDS.1241 | -
peptide methionine thioredoxin disulfide S oxidoreductase | H2O + Oxidized thioredoxin + peptmet_L ⇌ Reduced thioredoxin + peptmetox_L | cytosol | 1.8.4.12 | Tepidimicrobiaceae_MAG_08__testmultiplegenomes.RAST.CDS.1622 | -
methionyl aminopeptidase | H2O + Glycylproline → Glycine + L-Proline | cytosol | - | Tepidimicrobiaceae_MAG_08__testmultiplegenomes.RAST.CDS.426 or Tepidimicrobiaceae_MAG_08__testmultiplegenomes.RAST.CDS.162 or (Tepidimicrobiaceae_MAG_08__testmultiplegenomes.RAST.CDS.1235 or Tepidimicrobiaceae_MAG_08__testmultiplegenomes.RAST.CDS.1234 or Tepidimicrobiaceae_MAG_08__testmultiplegenomes.RAST.CDS.1358 or Tepidimicrobiaceae_MAG_08__testmultiplegenomes.RAST.CDS.1233) or Tepidimicrobiaceae_MAG_08__testmultiplegenomes.RAST.CDS.162 | -
RXN0 6979c | H2O + L alaninylleucine → L-Alanine + L-Leucine | cytosol | 3.4.13.18 | Tepidimicrobiaceae_MAG_08__testmultiplegenomes.RAST.CDS.426 or Tepidimicrobiaceae_MAG_08__testmultiplegenomes.RAST.CDS.162 or (Tepidimicrobiaceae_MAG_08__testmultiplegenomes.RAST.CDS.1233 or Tepidimicrobiaceae_MAG_08__testmultiplegenomes.RAST.CDS.1358 or Tepidimicrobiaceae_MAG_08__testmultiplegenomes.RAST.CDS.1235 or Tepidimicrobiaceae_MAG_08__testmultiplegenomes.RAST.CDS.1234) or Tepidimicrobiaceae_MAG_08__testmultiplegenomes.RAST.CDS.162 | -
Protein biosynthesis | → proteinsynth | cytosol | - | (Tepidimicrobiaceae_MAG_08__testmultiplegenomes.RAST.CDS.1222 and Tepidimicrobiaceae_MAG_08__testmultiplegenomes.RAST.CDS.379 and Tepidimicrobiaceae_MAG_08__testmultiplegenomes.RAST.CDS.352 and Tepidimicrobiaceae_MAG_08__testmultiplegenomes.RAST.CDS.353 and Tepidimicrobiaceae_MAG_08__testmultiplegenomes.RAST.CDS.78 and Tepidimicrobiaceae_MAG_08__testmultiplegenomes.RAST.CDS.417 and Tepidimicrobiaceae_MAG_08__testmultiplegenomes.RAST.CDS.367 and (Tepidimicrobiaceae_MAG_08__testmultiplegenomes.RAST.CDS.311 or Tepidimicrobiaceae_MAG_08__testmultiplegenomes.RAST.CDS.798) and Tepidimicrobiaceae_MAG_08__testmultiplegenomes.RAST.CDS.1321 and Tepidimicrobiaceae_MAG_08__testmultiplegenomes.RAST.CDS.126 and Tepidimicrobiaceae_MAG_08__testmultiplegenomes.RAST.CDS.565 and Tepidimicrobiaceae_MAG_08__testmultiplegenomes.RAST.CDS.1267 and Tepidimicrobiaceae_MAG_08__testmultiplegenomes.RAST.CDS.1330 and Tepidimicrobiaceae_MAG_08__testmultiplegenomes.RAST.CDS.856 and Tepidimicrobiaceae_MAG_08__testmultiplegenomes.RAST.CDS.376 and Tepidimicrobiaceae_MAG_08__testmultiplegenomes.RAST.CDS.1399 and Tepidimicrobiaceae_MAG_08__testmultiplegenomes.RAST.CDS.441 and Tepidimicrobiaceae_MAG_08__testmultiplegenomes.RAST.CDS.554 and Tepidimicrobiaceae_MAG_08__testmultiplegenomes.RAST.CDS.870 and Tepidimicrobiaceae_MAG_08__testmultiplegenomes.RAST.CDS.343 and Tepidimicrobiaceae_MAG_08__testmultiplegenomes.RAST.CDS.1634 and Tepidimicrobiaceae_MAG_08__testmultiplegenomes.RAST.CDS.315 and Tepidimicrobiaceae_MAG_08__testmultiplegenomes.RAST.CDS.1631 and Tepidimicrobiaceae_MAG_08__testmultiplegenomes.RAST.CDS.1635 and Tepidimicrobiaceae_MAG_08__testmultiplegenomes.RAST.CDS.342 and Tepidimicrobiaceae_MAG_08__testmultiplegenomes.RAST.CDS.347 and (Tepidimicrobiaceae_MAG_08__testmultiplegenomes.RAST.CDS.355 or Tepidimicrobiaceae_MAG_08__testmultiplegenomes.RAST.CDS.364) and Tepidimicrobiaceae_MAG_08__testmultiplegenomes.RAST.CDS.365 and Tepidimicrobiaceae_MAG_08__testmultiplegenomes.RAST.CDS.1500 and Tepidimicrobiaceae_MAG_08__testmultiplegenomes.RAST.CDS.1835 and Tepidimicrobiaceae_MAG_08__testmultiplegenomes.RAST.CDS.350 and Tepidimicrobiaceae_MAG_08__testmultiplegenomes.RAST.CDS.381 and Tepidimicrobiaceae_MAG_08__testmultiplegenomes.RAST.CDS.386 and Tepidimicrobiaceae_MAG_08__testmultiplegenomes.RAST.CDS.1220 and Tepidimicrobiaceae_MAG_08__testmultiplegenomes.RAST.CDS.349 and Tepidimicrobiaceae_MAG_08__testmultiplegenomes.RAST.CDS.76 and Tepidimicrobiaceae_MAG_08__testmultiplegenomes.RAST.CDS.351 and Tepidimicrobiaceae_MAG_08__testmultiplegenomes.RAST.CDS.1047 and Tepidimicrobiaceae_MAG_08__testmultiplegenomes.RAST.CDS.1048 and Tepidimicrobiaceae_MAG_08__testmultiplegenomes.RAST.CDS.377 and Tepidimicrobiaceae_MAG_08__testmultiplegenomes.RAST.CDS.722 and Tepidimicrobiaceae_MAG_08__testmultiplegenomes.RAST.CDS.378 and Tepidimicrobiaceae_MAG_08__testmultiplegenomes.RAST.CDS.1904 and Tepidimicrobiaceae_MAG_08__testmultiplegenomes.RAST.CDS.564 and Tepidimicrobiaceae_MAG_08__testmultiplegenomes.RAST.CDS.1605 and Tepidimicrobiaceae_MAG_08__testmultiplegenomes.RAST.CDS.354 and Tepidimicrobiaceae_MAG_08__testmultiplegenomes.RAST.CDS.1334 and Tepidimicrobiaceae_MAG_08__testmultiplegenomes.RAST.CDS.1864 and Tepidimicrobiaceae_MAG_08__testmultiplegenomes.RAST.CDS.1865 and Tepidimicrobiaceae_MAG_08__testmultiplegenomes.RAST.CDS.370 and Tepidimicrobiaceae_MAG_08__testmultiplegenomes.RAST.CDS.348 and Tepidimicrobiaceae_MAG_08__testmultiplegenomes.RAST.CDS.235 and Tepidimicrobiaceae_MAG_08__testmultiplegenomes.RAST.CDS.346 and Tepidimicrobiaceae_MAG_08__testmultiplegenomes.RAST.CDS.82 and Tepidimicrobiaceae_MAG_08__testmultiplegenomes.RAST.CDS.344 and Tepidimicrobiaceae_MAG_08__testmultiplegenomes.RAST.CDS.511 and Tepidimicrobiaceae_MAG_08__testmultiplegenomes.RAST.CDS.1632 and Tepidimicrobiaceae_MAG_08__testmultiplegenomes.RAST.CDS.945 and Tepidimicrobiaceae_MAG_08__testmultiplegenomes.RAST.CDS.1239 and Tepidimicrobiaceae_MAG_08__testmultiplegenomes.RAST.CDS.368 and Tepidimicrobiaceae_MAG_08__testmultiplegenomes.RAST.CDS.345 and Tepidimicrobiaceae_MAG_08__testmultiplegenomes.RAST.CDS.559 and Tepidimicrobiaceae_MAG_08__testmultiplegenomes.RAST.CDS.877 and Tepidimicrobiaceae_MAG_08__testmultiplegenomes.RAST.CDS.1034 and Tepidimicrobiaceae_MAG_08__testmultiplegenomes.RAST.CDS.369 and Tepidimicrobiaceae_MAG_08__testmultiplegenomes.RAST.CDS.1221 and Tepidimicrobiaceae_MAG_08__testmultiplegenomes.RAST.CDS.387 and Tepidimicrobiaceae_MAG_08__testmultiplegenomes.RAST.CDS.855 and Tepidimicrobiaceae_MAG_08__testmultiplegenomes.RAST.CDS.366 and Tepidimicrobiaceae_MAG_08__testmultiplegenomes.RAST.CDS.371 and Tepidimicrobiaceae_MAG_08__testmultiplegenomes.RAST.CDS.558 and Tepidimicrobiaceae_MAG_08__testmultiplegenomes.RAST.CDS.946) or Tepidimicrobiaceae_MAG_08__testmultiplegenomes.RAST.CDS.486 or Tepidimicrobiaceae_MAG_08__testmultiplegenomes.RAST.CDS.145 or Tepidimicrobiaceae_MAG_08__testmultiplegenomes.RAST.CDS.557 or Tepidimicrobiaceae_MAG_08__testmultiplegenomes.RAST.CDS.560 | -
DNA replication | → dnarep | cytosol | - | Tepidimicrobiaceae_MAG_08__testmultiplegenomes.RAST.CDS.245 or ((Tepidimicrobiaceae_MAG_08__testmultiplegenomes.RAST.CDS.312 or Tepidimicrobiaceae_MAG_08__testmultiplegenomes.RAST.CDS.656) and Tepidimicrobiaceae_MAG_08__testmultiplegenomes.RAST.CDS.1326 and Tepidimicrobiaceae_MAG_08__testmultiplegenomes.RAST.CDS.1554 and Tepidimicrobiaceae_MAG_08__testmultiplegenomes.RAST.CDS.1553 and Tepidimicrobiaceae_MAG_08__testmultiplegenomes.RAST.CDS.662 and Tepidimicrobiaceae_MAG_08__testmultiplegenomes.RAST.CDS.705 and Tepidimicrobiaceae_MAG_08__testmultiplegenomes.RAST.CDS.495 and Tepidimicrobiaceae_MAG_08__testmultiplegenomes.RAST.CDS.1342 and Tepidimicrobiaceae_MAG_08__testmultiplegenomes.RAST.CDS.1834 and Tepidimicrobiaceae_MAG_08__testmultiplegenomes.RAST.CDS.137 and Tepidimicrobiaceae_MAG_08__testmultiplegenomes.RAST.CDS.439 and Tepidimicrobiaceae_MAG_08__testmultiplegenomes.RAST.CDS.657 and Tepidimicrobiaceae_MAG_08__testmultiplegenomes.RAST.CDS.661 and (Tepidimicrobiaceae_MAG_08__testmultiplegenomes.RAST.CDS.730 or Tepidimicrobiaceae_MAG_08__testmultiplegenomes.RAST.CDS.77) and Tepidimicrobiaceae_MAG_08__testmultiplegenomes.RAST.CDS.765) or Tepidimicrobiaceae_MAG_08__testmultiplegenomes.RAST.CDS.1052 | -
RNA transcription | → rnatrans | cytosol | - | (Tepidimicrobiaceae_MAG_08__testmultiplegenomes.RAST.CDS.247 or Tepidimicrobiaceae_MAG_08__testmultiplegenomes.RAST.CDS.1492) and Tepidimicrobiaceae_MAG_08__testmultiplegenomes.RAST.CDS.1324 and Tepidimicrobiaceae_MAG_08__testmultiplegenomes.RAST.CDS.380 and (Tepidimicrobiaceae_MAG_08__testmultiplegenomes.RAST.CDS.561 or Tepidimicrobiaceae_MAG_08__testmultiplegenomes.RAST.CDS.562) and (Tepidimicrobiaceae_MAG_08__testmultiplegenomes.RAST.CDS.1053 or Tepidimicrobiaceae_MAG_08__testmultiplegenomes.RAST.CDS.1857) and Tepidimicrobiaceae_MAG_08__testmultiplegenomes.RAST.CDS.316 and (Tepidimicrobiaceae_MAG_08__testmultiplegenomes.RAST.CDS.562 or Tepidimicrobiaceae_MAG_08__testmultiplegenomes.RAST.CDS.561) | -
RXN 13329c | Ammonium + Glyoxylate → H2O + imogly | cytosol | - | unknown gene | -
R_rxn42230 | 2 ATP + Reduced-Flavoproteins + 2 Cbi(II) ⇌ 3 H+ + 2 Inorganic triphosphate + 2 Adenosyl cobinamide + Oxidized-Flavoproteins | cytosol | 2.5.1.17 | Tepidimicrobiaceae_MAG_08__testmultiplegenomes.RAST.CDS.508 or Tepidimicrobiaceae_MAG_08__testmultiplegenomes.RAST.CDS.1765 | -
adenylate kinase Inorganic triphosphate | AMP + Inorganic triphosphate ⇌ ADP + Diphosphate | cytosol | - | Tepidimicrobiaceae_MAG_08__testmultiplegenomes.RAST.CDS.373 | -
hydrogen ferredoxin oxidoreductase | 2 H+ + 2 Reduced ferredoxin ⇌ 2 Oxidized ferredoxin + Hydrogen | cytosol | 1.12.7.2, 1.12.99.- | (Tepidimicrobiaceae_MAG_08__testmultiplegenomes.RAST.CDS.1949 or Tepidimicrobiaceae_MAG_08__testmultiplegenomes.RAST.CDS.1546) or (Tepidimicrobiaceae_MAG_08__testmultiplegenomes.RAST.CDS.1952 or Tepidimicrobiaceae_MAG_08__testmultiplegenomes.RAST.CDS.1245 or Tepidimicrobiaceae_MAG_08__testmultiplegenomes.RAST.CDS.1247 or Tepidimicrobiaceae_MAG_08__testmultiplegenomes.RAST.CDS.1543) or (Tepidimicrobiaceae_MAG_08__testmultiplegenomes.RAST.CDS.1245 or Tepidimicrobiaceae_MAG_08__testmultiplegenomes.RAST.CDS.1950 or Tepidimicrobiaceae_MAG_08__testmultiplegenomes.RAST.CDS.1247 or Tepidimicrobiaceae_MAG_08__testmultiplegenomes.RAST.CDS.1545) or (Tepidimicrobiaceae_MAG_08__testmultiplegenomes.RAST.CDS.1951 or Tepidimicrobiaceae_MAG_08__testmultiplegenomes.RAST.CDS.1544 or Tepidimicrobiaceae_MAG_08__testmultiplegenomes.RAST.CDS.1246) | -
3 indol 3 ylpyruvate ferredoxin oxidoreductase decarboxylating CoA indole acetylating | CoA + Oxidized ferredoxin + Indolepyruvate ⇌ CO2 + Reduced ferredoxin + S-2-(indol-3-yl)acetyl-CoA | cytosol | 1.2.7.8 | (Tepidimicrobiaceae_MAG_08__testmultiplegenomes.RAST.CDS.1118 or Tepidimicrobiaceae_MAG_08__testmultiplegenomes.RAST.CDS.580) or (Tepidimicrobiaceae_MAG_08__testmultiplegenomes.RAST.CDS.1119 or Tepidimicrobiaceae_MAG_08__testmultiplegenomes.RAST.CDS.579) | -
pyruvate ferredoxin oxidoreductase | H+ + CO2 + Acetyl-CoA + Reduced ferredoxin → CoA + Pyruvate + Oxidized ferredoxin | cytosol | 1.2.7.1 | Tepidimicrobiaceae_MAG_08__testmultiplegenomes.RAST.CDS.833 or Tepidimicrobiaceae_MAG_08__testmultiplegenomes.RAST.CDS.718 | -
biotin carboxyl carrier protein carbon dioxide ligase ADP forming | ATP + Bicarbonate + Holocarboxylase (biotin covalent bound to Lys residue of apoC) → H+ + ADP + Phosphate + Apocarboxylase (Lys residue) | cytosol | 6.3.4.14 | Tepidimicrobiaceae_MAG_08__testmultiplegenomes.RAST.CDS.30 | -
Acetyl CoA carbon dioxide ligase ADP forming | Acetyl-CoA + Apocarboxylase (Lys residue) → Malonyl CoA + Holocarboxylase (biotin covalent bound to Lys residue of apoC) | cytosol | 6.4.1.2 | Tepidimicrobiaceae_MAG_08__testmultiplegenomes.RAST.CDS.92 and Tepidimicrobiaceae_MAG_08__testmultiplegenomes.RAST.CDS.92 | -